One subsystem of Weissella_confusa_MAG_01_testmultiplegenomes (TheMEMOLab/SalmonMicrobialGenomeAtlas_SMGA), a genome-scale metabolic model of Weissella confusa: 4 reactions and 7 genes.
The model file names no subsystems; reactions are grouped by the subsystem or pathway that their identifiers have in BiGG, VMH, KEGG or MetaCyc, so a group may be only a fragment of its pathway.

1. UTP alpha D glucose 1 phosphate uridylyltransferase, EC 2.7.7.9
   UTP + D-Glucose 1-phosphate => Diphosphate + UDPglucose  (cytosol)
   Genes: Weissella_confusa_MAG_01__testmultiplegenomes.RAST.CDS.641

2. D xylose aldose ketose isomerase, EC 5.3.1.5
   D-Xylose <=> D-Xylulose  (cytosol)
   Genes: Weissella_confusa_MAG_01__testmultiplegenomes.RAST.CDS.1064 or Weissella_confusa_MAG_01__testmultiplegenomes.RAST.CDS.914 or Weissella_confusa_MAG_01__testmultiplegenomes.RAST.CDS.757

3. ATP D xylulose 5 phosphotransferase, EC 2.7.1.17
   ATP + D-Xylulose => H+ + ADP + D-Xylulose 5-phosphate  (cytosol)
   Genes: Weissella_confusa_MAG_01__testmultiplegenomes.RAST.CDS.1063

4. L Arabitol NADP plus 1 oxidoreductase, EC 1.1.1.21
   NADP+ + L Arabinitol <=> H+ + NADPH + L-Arabinose  (cytosol)
   Genes: Weissella_confusa_MAG_01__testmultiplegenomes.RAST.CDS.1018 or Weissella_confusa_MAG_01__testmultiplegenomes.RAST.CDS.1001

Genes: Weissella_confusa_MAG_01__testmultiplegenomes.RAST.CDS.641, Weissella_confusa_MAG_01__testmultiplegenomes.RAST.CDS.1064, Weissella_confusa_MAG_01__testmultiplegenomes.RAST.CDS.914, Weissella_confusa_MAG_01__testmultiplegenomes.RAST.CDS.757, Weissella_confusa_MAG_01__testmultiplegenomes.RAST.CDS.1063, Weissella_confusa_MAG_01__testmultiplegenomes.RAST.CDS.1018, Weissella_confusa_MAG_01__testmultiplegenomes.RAST.CDS.1001

Subsystem: Pentose and glucuronate interconversions